# Aminoacyl-tRNA biosynthesis - Bartonella sp. JB63
KEGG pathway barj00970
Organism: Bartonella sp. JB63 (Prokaryotes > Bacteria > Alphaproteobacteria > Bartonella)
The steps and any description are KEGG's general ones. This genome's genes are matched to them by orthology.
Class: Genetic Information Processing > Translation

## Reactions
  L-Tyrosine => L-Tyrosyl-tRNA(Tyr). ATP + L-Tyrosine + tRNA(Tyr) <=> AMP + Diphosphate + L-Tyrosyl-tRNA(Tyr) (R02918, EC 6.1.1.1). Catalysed by tyrosyl-tRNA synthetase: BJB63x_005910.
  L-Alanine => L-Alanyl-tRNA. ATP + L-Alanine + tRNA(Ala) <=> AMP + Diphosphate + L-Alanyl-tRNA (R03038, EC 6.1.1.7). Catalysed by alanyl-tRNA synthetase: BJB63x_007510.
  L-Arginine => L-Arginyl-tRNA(Arg). ATP + L-Arginine + tRNA(Arg) <=> AMP + Diphosphate + L-Arginyl-tRNA(Arg) (R03646, EC 6.1.1.19). Catalysed by arginyl-tRNA synthetase: BJB63x_005110.
  L-Asparaginyl-tRNA(Asn) => L-Aspartyl-tRNA(Asn). L-Asparaginyl-tRNA(Asn) + L-Glutamate + Orthophosphate + ADP <=> L-Aspartyl-tRNA(Asn) + L-Glutamine + ATP + H2O (R04212, EC 6.3.5.6). Catalysed by aspartyl-tRNA(Asn)/glutamyl-tRNA(Gln) amidotransferase subunit A: BJB63x_006310; aspartyl-tRNA(Asn)/glutamyl-tRNA(Gln) amidotransferase subunit B: BJB63x_004550; aspartyl-tRNA(Asn)/glutamyl-tRNA(Gln) amidotransferase subunit C: BJB63x_006320.
  L-Cysteine => L-Cysteinyl-tRNA(Cys). ATP + L-Cysteine + tRNA(Cys) <=> AMP + Diphosphate + L-Cysteinyl-tRNA(Cys) (R03650, EC 6.1.1.16). Catalysed by cysteinyl-tRNA synthetase: BJB63x_003800.
  Glutaminyl-tRNA => L-Glutamyl-tRNA(Gln). Glutaminyl-tRNA + L-Glutamate + Orthophosphate + ADP <=> L-Glutamyl-tRNA(Gln) + L-Glutamine + ATP + H2O (R03905, EC 6.3.5.7). Catalysed by aspartyl-tRNA(Asn)/glutamyl-tRNA(Gln) amidotransferase subunit A: BJB63x_006310; aspartyl-tRNA(Asn)/glutamyl-tRNA(Gln) amidotransferase subunit B: BJB63x_004550; aspartyl-tRNA(Asn)/glutamyl-tRNA(Gln) amidotransferase subunit C: BJB63x_006320.
  Glycine => Glycyl-tRNA(Gly). ATP + Glycine + tRNA(Gly) <=> AMP + Diphosphate + Glycyl-tRNA(Gly) (R03654, EC 6.1.1.14). Catalysed by glycyl-tRNA synthetase alpha chain: BJB63x_008990; glycyl-tRNA synthetase beta chain: BJB63x_009000.
  L-Histidine => L-Histidyl-tRNA(His). ATP + L-Histidine + tRNA(His) <=> AMP + Diphosphate + L-Histidyl-tRNA(His) (R03655, EC 6.1.1.21). Catalysed by histidyl-tRNA synthetase: BJB63x_009950.
  L-Isoleucine => L-Isoleucyl-tRNA(Ile). ATP + L-Isoleucine + tRNA(Ile) <=> AMP + Diphosphate + L-Isoleucyl-tRNA(Ile) (R03656, EC 6.1.1.5). Catalysed by isoleucyl-tRNA synthetase: BJB63x_000700.
  L-Leucine => L-Leucyl-tRNA. ATP + L-Leucine + tRNA(Leu) <=> AMP + Diphosphate + L-Leucyl-tRNA (R03657, EC 6.1.1.4). Catalysed by leucyl-tRNA synthetase: BJB63x_011140.
  L-Lysine => L-Lysyl-tRNA. ATP + L-Lysine + tRNA(Lys) <=> AMP + Diphosphate + L-Lysyl-tRNA (R03658, EC 6.1.1.6). Catalysed by lysyl-tRNA synthetase, class I: BJB63x_012200.
  L-Methionine => L-Methionyl-tRNA. ATP + L-Methionine + tRNA(Met) <=> AMP + Diphosphate + L-Methionyl-tRNA (R03659, EC 6.1.1.10). Catalysed by methionyl-tRNA synthetase: BJB63x_006060.
  L-Methionyl-tRNA + 10-Formyltetrahydrofolate <=> Tetrahydrofolate + N-Formylmethionyl-tRNA (R03940, EC 2.1.2.9). Catalysed by methionyl-tRNA formyltransferase: BJB63x_012700.
  L-Phenylalanine => L-Phenylalanyl-tRNA(Phe). ATP + L-Phenylalanine + tRNA(Phe) <=> AMP + Diphosphate + L-Phenylalanyl-tRNA(Phe) (R03660, EC 6.1.1.20). Catalysed by phenylalanyl-tRNA synthetase alpha chain: BJB63x_012780; phenylalanyl-tRNA synthetase beta chain: BJB63x_012790.
  L-Proline => L-Prolyl-tRNA(Pro). ATP + L-Proline + tRNA(Pro) <=> AMP + Diphosphate + L-Prolyl-tRNA(Pro) (R03661, EC 6.1.1.15). Catalysed by prolyl-tRNA synthetase: BJB63x_005790.
  L-Serine => L-Seryl-tRNA(Ser). ATP + L-Serine + tRNA(Ser) <=> AMP + Diphosphate + L-Seryl-tRNA(Ser) (R03662, EC 6.1.1.11). Catalysed by seryl-tRNA synthetase: BJB63x_008880.
  L-Threonine => L-Threonyl-tRNA(Thr). ATP + L-Threonine + tRNA(Thr) <=> AMP + Diphosphate + L-Threonyl-tRNA(Thr) (R03663, EC 6.1.1.3). Catalysed by threonyl-tRNA synthetase: BJB63x_006600.
  L-Tryptophan => L-Tryptophanyl-tRNA(Trp). ATP + L-Tryptophan + tRNA(Trp) <=> AMP + Diphosphate + L-Tryptophanyl-tRNA(Trp) (R03664, EC 6.1.1.2). Catalysed by tryptophanyl-tRNA synthetase: BJB63x_002930.
  L-Valine => L-Valyl-tRNA(Val). ATP + L-Valine + tRNA(Val) <=> AMP + Diphosphate + L-Valyl-tRNA(Val) (R03665, EC 6.1.1.9). Catalysed by valyl-tRNA synthetase: BJB63x_007920.
  L-Aspartate => L-Aspartyl-tRNA(Asp). tRNA(Asp) + L-Aspartate + ATP <=> L-Aspartyl-tRNA(Asp) + Diphosphate + AMP (R05577, EC 6.1.1.12). Catalysed by aspartyl-tRNA synthetase: BJB63x_005300.
  L-Glutamate => L-Glutamyl-tRNA(Glu). tRNA(Glu) + L-Glutamate + ATP <=> L-Glutamyl-tRNA(Glu) + Diphosphate + AMP (R05578, EC 6.1.1.17). Catalysed by glutamyl-tRNA synthetase: BJB63x_007010, BJB63x_007090.
  L-Serine => L-Seryl-tRNA(Sec). ATP + L-Serine + tRNA(Sec) <=> AMP + Diphosphate + L-Seryl-tRNA(Sec) (R08218, EC 6.1.1.11). Catalysed by seryl-tRNA synthetase: BJB63x_008880.

## Other genes on the map
  BJB63x_009780: tRNA-Ala [K14218]
  BJB63x_010000: tRNA-Ala [K14218]
  BJB63x_012910: tRNA-Ala [K14218]
  BJB63x_001160: tRNA-Arg [K14219]
  BJB63x_005510: tRNA-Arg [K14219]
  BJB63x_006980: tRNA-Arg [K14219]
  BJB63x_007970: tRNA-Asn [K14220]
  BJB63x_005620: tRNA-Asp [K14221]
  BJB63x_007960: tRNA-Cys [K14222]
  BJB63x_002280: tRNA-Gln [K14223]
  BJB63x_005050: tRNA-Glu [K14224]
  BJB63x_007450: tRNA-Gly [K14225]
  BJB63x_011720: tRNA-Gly [K14225]
  BJB63x_001030: tRNA-His [K14226]
  BJB63x_009790: tRNA-Ile [K14227]
  BJB63x_010010: tRNA-Ile [K14227]
  BJB63x_001210: tRNA-Leu [K14228]
  BJB63x_004530: tRNA-Leu [K14228]
  BJB63x_006560: tRNA-Leu [K14228]
  BJB63x_008000: tRNA-Leu [K14228]
  BJB63x_010460: tRNA-Leu [K14228]
  BJB63x_004190: tRNA-Lys [K14229]
  BJB63x_006000: tRNA-Lys [K14229]
  BJB63x_001530: tRNA-Met [K14230]
  BJB63x_002150: tRNA-Met [K14230]
  BJB63x_009750: tRNA-Met [K14230]
  BJB63x_009970: tRNA-Met [K14230]
  BJB63x_000940: tRNA-Phe [K14231]
  BJB63x_005490: tRNA-Pro [K14232]
  BJB63x_006880: tRNA-Pro [K14232]
  BJB63x_002640: tRNA-Ser [K14233]
  BJB63x_006130: tRNA-Ser [K14233]
  BJB63x_009690: tRNA-Ser [K14233]
  BJB63x_009720: tRNA-Ser [K14233]
  BJB63x_000930: tRNA-Thr [K14234]
  BJB63x_006490: tRNA-Thr [K14234]
  BJB63x_010380: tRNA-Thr [K14234]
  BJB63x_007430: tRNA-Trp [K14235]
  BJB63x_007460: tRNA-Tyr [K14236]
  BJB63x_005610: tRNA-Val [K14237]
  BJB63x_006920: tRNA-Val [K14237]
